Terpenoid backbone biosynthesis in Pseudocoprococcus catus GD/7
Subsystem of Coprococcus_catus_GD/7_SEED_model (LuisSoares/MMinte), a genome-scale metabolic model of Pseudocoprococcus catus GD/7. It holds 15 reactions and 15 genes.
The model file names no subsystems; reactions are grouped by the subsystem or pathway that their identifiers have in BiGG, VMH, KEGG or MetaCyc, so a group may be only a fragment of its pathway.

- NADPH + H+ + 1-Hydroxy-2-methyl-2-butenyl 4-diphosphate → H2O + NADP + DMAPP in the cytosol_0. dimethyallyl diphosphate:NADP+ oxidoreductase (EC 1.17.1.2), encoded by fig|717962.3.peg.1682.
- Isopentenyldiphosphate ⇌ DMAPP in the cytosol_0. Isopentenyl-diphosphate delta3-delta2-isomerase (EC 5.3.3.2), encoded by fig|717962.3.peg.3112.
- Isopentenyldiphosphate + DMAPP → PPi + H+ + Geranyldiphosphate in the cytosol_0. Dimethylallyl-diphosphate:isopentenyl-diphosphate (EC 2.5.1.1), encoded by unknown genes and fig|717962.3.peg.926.
- Isopentenyldiphosphate + Geranyldiphosphate → PPi + H+ + Farnesyldiphosphate in the cytosol_0. Geranyl-diphosphate:isopentenyl-diphosphate geranyltrans-transferase (EC 2.5.1.10), encoded by unknown genes and fig|717962.3.peg.926) or fig|717962.3.peg.926.
- Isopentenyldiphosphate + Farnesyldiphosphate → PPi + H+ + Geranylgeranyl diphosphate in the cytosol_0. trans trans Farnesyl diphosphate isopentenyl diphosphate farnesyltranstransferase (EC 2.5.1.29), encoded by fig|717962.3.peg.3204 or fig|717962.3.peg.3203.
- 8 Isopentenyldiphosphate + Farnesyldiphosphate ⇌ 8 PPi + 8 H+ + Bactoprenyl diphosphate in the cytosol_0. Undecaprenyl diphosphate synthase (EC 2.5.1.31), encoded by RefSeq.717962.3.FP929038.CDS.3038630.3039367.fwd or fig|717962.3.peg.2870.
- NADP + 2-C-methyl-D-erythritol4-phosphate ⇌ NADPH + H+ + 1-deoxy-D-xylulose5-phosphate in the cytosol_0. 1-Deoxy-D-xylulose-5-phosphate isomeroreductase (EC 1.1.1.267), encoded by fig|717962.3.peg.2872.
- NADH + H+ + 1-Hydroxy-2-methyl-2-butenyl 4-diphosphate → H2O + NAD + DMAPP in the cytosol_0. 1-hydroxy-2-methyl-2-(E)-butenyl 4-diphosphate reductase (dmpp) (EC 1.17.1.2), encoded by fig|717962.3.peg.1682.
- ATP + Mevalonic acid ⇌ ADP + H+ + 5-phosphomevalonate in the cytosol_0. ATP:(R)-mevalonate 5-phosphotransferase (EC 2.7.1.36), encoded by fig|717962.3.peg.2696.
- NADH + H+ + 1-Hydroxy-2-methyl-2-butenyl 4-diphosphate → H2O + NAD + Isopentenyldiphosphate in the cytosol_0. isopentenyl diphosphate NAD oxidoreductase (EC 1.17.1.2), encoded by fig|717962.3.peg.1682.
- 2 NAD + CoA + Mevalonic acid ⇌ 2 NADH + 2 H+ + HMG-CoA in the cytosol_0. Mevalonate NAD oxidoreductase CoA acetylating (EC 1.1.1.88), encoded by fig|717962.3.peg.2595.
- CTP + 2-C-methyl-D-erythritol4-phosphate ⇌ PPi + 4--cytidine5-diphospho-2-C-methyl-D-erythritol in the cytosol_0. CTP: 2-C-Methyl-D-erythritol 4-phosphate cytidylyltransferase (EC 2.7.7.60), encoded by fig|717962.3.peg.1452 or fig|717962.3.peg.555 or RefSeq.717962.3.FP929038.CDS.1676881.1677591.fwd.
- ATP + 4--cytidine5-diphospho-2-C-methyl-D-erythritol ⇌ ADP + H+ + 2-phospho-4--cytidine5-diphospho-2-C-methyl-D-erythritol in the cytosol_0. ATP 4 Cytidine 5 diphospho 2 C methyl D erythritol 2 phosphotransferase (EC 2.7.1.148), encoded by fig|717962.3.peg.1104.
- 2-phospho-4--cytidine5-diphospho-2-C-methyl-D-erythritol ⇌ CMP + 2-C-methyl-D-erythritol2-4-cyclodiphosphate in the cytosol_0. 2 Phospho 4 cytidine 5 diphospho 2 C methyl D erythritol CMP lyase cyclizing (EC 4.6.1.12), encoded by fig|717962.3.peg.1947.
- NADPH + H+ + 1-Hydroxy-2-methyl-2-butenyl 4-diphosphate → H2O + NADP + Isopentenyldiphosphate in the cytosol_0. isopentenyl-diphosphate:NAD(P)+ oxidoreductase (EC 1.17.1.2), encoded by fig|717962.3.peg.1682.